Aminosugar metabolism in Escherichia coli O157 H7 str 1125
Subsystem of AGORA2 Escherichia coli O157 H7 str 1125, a genome-scale metabolic model of Escherichia coli O157 H7 str 1125, version 2.01. It holds 13 reactions and 13 genes.

- N-acetylneuraminate -> N-acetyl-D-mannosamine + Pyruvate in the cytosol. N-Acetylneuraminate lyase (EC 4.1.3.3), encoded by ECF_RS00555.
- N-acetyl-D-mannosamine + ATP -> N-acetyl-D-mannosamine 6-phosphate(2-) + ADP + H+ in the cytosol. N-Acetyl-D-Mannosamine Kinase (EC 2.7.1.60), encoded by ECF_RS00570.
- N-acetyl-D-mannosamine 6-phosphate(2-) <-> N-acetyl-D-glucosamine 6-phosphate(2-) in the cytosol. N-acetylmannosamine 6-phosphate epimerase (EC 5.1.3.9), encoded by ECF_RS00565.
- N-acetyl-D-glucosamine 6-phosphate(2-) + H2O -> Acetate + D-Glucosamine 6-phosphate in the cytosol. N-Acetylglucosamine-6-Phosphate Deacetylase (EC 3.5.1.25), encoded by ECF_RS22235.
- D-Glucosamine 6-phosphate + H2O -> D-Fructose 6-phosphate + Ammonium in the cytosol. Glucosamine-6-Phosphate Deaminase (EC 3.5.99.6), encoded by ECF_RS22240.
- D-Fructose 6-phosphate + L-glutamine -> D-Glucosamine 6-phosphate + L-glutamate in the cytosol. Glutamine-Fructose-6-Phosphate Transaminase (EC 2.6.1.16), encoded by 997825.3.3158.peg.
- H2O + UDP-N-acetyl-alpha-D-glucosamine(2-) <-> N-acetyl-D-mannosamine + H+ + UDP in the cytosol. UDP-N-acetyl-D-glucosamine 2-epimerase (Hydrolysis) (EC 3.2.1.183, 5.1.3.14, 5.1.3.7), encoded by ECF_RS16895.
- N-Acetyl-D-glucosamine 1-phosphate + H+ + UTP -> Diphosphate + UDP-N-acetyl-alpha-D-glucosamine(2-) in the cytosol. UDP-N-Acetylglucosamine Diphosphorylase (EC 2.7.7.23), encoded by 997825.3.3157_5_4.peg.
- UDP-N-acetyl-alpha-D-glucosamine(2-) <-> UDP-N-acetyl-D-mannosamine in the cytosol. UDP-N-acetylglucosamine 2-epimerase (EC 5.1.3.14), encoded by ECF_RS16895.
- H2O + 2 NAD+ + UDP-N-acetyl-D-mannosamine -> 3 H+ + 2 NADH + UDP-N-acetyl-D-mannosaminouronate in the cytosol. UDP-N-acetyl-D-mannosamine oxidoreductase (EC 1.1.1.336), encoded by ECF_RS16890.
- UDP-N-acetyl-alpha-D-glucosamine(2-) <-> UDP-N-acetyl-D-galactosamine(2-) in the cytosol. UDP-N-Acetylglucosamine 4-Epimerase (EC 5.1.3.7), encoded by ECF_RS22645 or (ECF_RS22645 or ECF_RS23880).
- (R)-3-Hydroxytetradecanoyl-[acyl-carrier protein] + UDP-N-acetyl-alpha-D-glucosamine(2-) <-> acyl carrier protein + UDP-3-O-(3-hydroxytetradecanoyl)-N-acetylglucosamine in the cytosol. UDP-N-acetylglucosamine acyltransferase (EC 2.3.1.129), encoded by ECF_RS20665.
- Phosphoenolpyruvate + UDP-N-acetyl-alpha-D-glucosamine(2-) <-> phosphate + UDP-N-acetyl-3-O-(1-carboxyvinyl)-D-glucosamine in the cytosol. UDP-N-acetylglucosamine 1-carboxyvinyltransferase (EC 2.5.1.7), encoded by ECF_RS00695.